Streptomycin biosynthesis in Candidatus Gastranaerophilus phascolarctosicola (metagenomic species pangenome msp_0882c)
Subsystem of Gut microbiome atlas model msp_0882c, a genome-scale metabolic model of Candidatus Gastranaerophilus phascolarctosicola (metagenomic species pangenome msp_0882c). It holds 3 reactions.
The model file names no subsystems; reactions are grouped by the subsystem or pathway that their identifiers have in BiGG, VMH, KEGG or MetaCyc, so a group may be only a fragment of its pathway.

1. ATP:D-glucose 6-phosphotransferase (rxn00216), EC 2.7.1.1, 2.7.1.2
   ATP + D-Glucose -> ADP + D-glucose-6-phosphate  (cytosol)

2. dTTP:alpha-D-glucose-1-phosphate thymidylyltransferase (rxn01675), EC 2.7.7.24, 2.7.7.33
   Glucose-1-phosphate + TTP <-> PPi + dTDPglucose  (cytosol)

3. dTDP-6-deoxy-L-mannose:NADP+ 4-oxidoreductase (rxn02003), EC 1.1.1.133
   NADPH + H+ + dTDP-4-oxo-L-rhamnose -> NADP + dTDP-rhamnose  (cytosol)